reference_database_1000 (csiro/PLUM): Intracellular source/sink
Organism: Pseudomonas aeruginosa PAO1
5 reactions.
The model file names no subsystems; reactions are grouped by the subsystem or pathway that their identifiers have in BiGG, VMH, KEGG or MetaCyc, so a group may be only a fragment of its pathway.

Boundary reactions, cytosol, leaves the system: Xanthine; L-Serine; Deoxycholate; Octadecenoyl Coenzyme A; Nicotinamide adenine dinucleotide.